Glutamate metabolism in Cutibacterium acnes HL083PA1
Subsystem of AGORA2 Cutibacterium acnes HL083PA1, a genome-scale metabolic model of Cutibacterium acnes HL083PA1, version 2.01. It holds 8 reactions and 13 genes.

1. glutamate racemase (GLUR), EC 5.1.1.3
   D-Glutamate <-> L-glutamate  (cytosol)
   Genes: 765087.3.14.peg
   MetaNetX MNXR31606

2. ATP:L-glutamate 1-phosphotransferase (G1PT)
   ATP + L-glutamate + H+ <-> ADP + L-Glutamyl 1-phosphate  (cytosol)
   Genes: WP_002515585.1 or HMPREF9585_RS02705 or WP_002548157.1

3. Glutamine Synthetase (GLNS), EC 6.3.1.2
   ATP + L-glutamate + Ammonium -> ADP + L-glutamine + H+ + phosphate  (cytosol)
   Genes: 765087.3.707_18.peg or 765087.3.715_18.peg
   Rhea 16172; KEGG R00253; MetaNetX MNXR100024

4. L-Glutamate:NADP+ oxidoreductase (transaminating) (GLUOX), EC 1.4.1.13
   2 L-glutamate + NADP+ <-> 2-Oxoglutarate + L-glutamine + H+ + NADPH  (cytosol)
   Genes: HMPREF9585_RS01210 and HMPREF9585_RS01205
   MetaNetX MNXR31609

5. glutamate synthase (NADH2) (GLUSx), EC 1.4.1.13
   2-Oxoglutarate + L-glutamine + H+ + NADH -> 2 L-glutamate + NAD+  (cytosol)
   Genes: 765087.3.2164_1.peg or 765087.3.2165_2.peg
   MetaNetX MNXR31608

6. glutamate dehydrogenase (NAD) (GLUDxi), EC 1.4.1.4
   L-glutamate + H2O + NAD+ -> 2-Oxoglutarate + H+ + NADH + Ammonium  (cytosol)
   Genes: 765087.3.2339_7.peg or 765087.3.2340_7.peg
   MetaNetX MNXR82979

7. 1-pyrroline-5-carboxylate dehydrogenase (P5CD), EC 1.5.1.12
   1-Pyrroline-5-carboxylate + 2 H2O + NAD+ -> L-glutamate + H+ + NADH  (cytosol)
   Genes: HMPREF9585_RS07685
   MetaNetX MNXR69619

8. 1-pyrroline-5-carboxylate dehydrogenase (PUTA3), EC 1.5.1.12
   L-Glutamate 5-semialdehyde + H2O + NAD+ -> L-glutamate + 2 H+ + NADH  (cytosol)
   Genes: HMPREF9585_RS07685
   MetaNetX MNXR32297